Reactions with no subsystem in Rickettsia japonica (strain ATCC VR-1363 / YH) (part 3 of 3)
Subsystem of Path2Models BMID000000141830, a genome-scale metabolic model of Rickettsia japonica (strain ATCC VR-1363 / YH). It holds 342 reactions and 175 genes.

- H(+) + S-adenosyl-L-homocysteine + ubiquinol-8 <=> S-adenosyl-L-methionine + 3-demethylubiquinol-8 in the intracellular. MNXR1632_i (EC 2.1.1.64), encoded by MetaCyc_GJUC_681_MONOMER.
- S-adenosyl-L-homocysteine + N7-methylguanine46 in tRNA <=> guanine46 in tRNA + S-adenosyl-L-methionine in the intracellular. MNXR24845_i (EC 2.1.1.33), encoded by MetaCyc_GJUC_964_MONOMER.
- H(+) + S-adenosyl-L-homocysteine + 5'-deoxyadenosine + L-methionine zwitterion + an unsulfurated sulfur acceptor + 2-methylthio-N-6-isopentyl adenosine-37 tRNA <=> 2 S-adenosyl-L-methionine + N-6-isopentyl adenosine-37 tRNA + S-sulfanyl-[acceptor] in the intracellular. MNXR49860_i (EC 2.8.1.-), encoded by MetaCyc_GJUC_131_MONOMER or MetaCyc_GJUC_919_MONOMER.
- an L-cysteine desulfurase + S-sulfanyl-[acceptor] <=> an [L-cysteine desulfurase]-S-sulfanyl-L-cysteine + a sulfur acceptor in the intracellular. MNXR49618_i, encoded by MetaCyc_GJUC_584_MONOMER.
- L-cysteine zwitterion + an L-cysteine desulfurase <=> L-alanine zwitterion + an [L-cysteine desulfurase]-S-sulfanyl-L-cysteine in the intracellular. MNXR24160_i (EC 2.8.1.7), encoded by MetaCyc_GJUC_584_MONOMER.
- L-cysteine zwitterion + a [ThiI sulfur-carrier protein]-L-cysteine <=> a [ThiI sulfur-carrier protein]-S-sulfanylcysteine + L-alanine zwitterion in the intracellular. MNXR49832_i (EC 2.8.1.7), encoded by MetaCyc_GJUC_584_MONOMER.
- a ThiI sulfur-carrier protein + AMP + a thiocarboxy-adenylated-[ThiS-Protein] <=> a [ThiI sulfur-carrier protein]-S-sulfanylcysteine + a carboxy-adenylated-[ThiS sulfur-carrier protein] in the intracellular. MNXR24016_i, no gene assigned.
- diphosphate(3-) + a carboxy-adenylated-[ThiS sulfur-carrier protein] <=> a ThiS sulfur-carrier protein + ATP in the intracellular. MNXR24017_i (EC 2.7.7.73), no gene assigned.
- 2-iminoacetate + 1-deoxy-D-xylulose 5-phosphate(2-) + a thiocarboxy-adenylated-[ThiS-Protein] <=> a ThiS sulfur-carrier protein + 2 H2O + (R,Z)- 2-(2-carboxy-4-methylthiazol-5(2H)-ylidene)ethyl phosphate in the intracellular. MNXR24802_i (EC 2.8.1.10), no gene assigned.
- H(+) + L-cysteine zwitterion + a sulfur acceptor <=> L-alanine zwitterion + S-sulfanyl-[acceptor] in the intracellular. MNXR62633_i (EC 2.8.1.7), encoded by MetaCyc_GJUC_584_MONOMER.
- a biotinylated [BCCP monomer] + diphosphate(3-) + AMP <=> a [biotin-carboxyl-carrier protein monomer] + ATP + biotin in the intracellular. MNXR20176_i (EC 6.3.4.15), encoded by MetaCyc_GJUC_520_MONOMER or MetaCyc_GJUC_524_MONOMER.
- diphosphate(3-) + AMP + [propionyl-CoA:carbon-dioxide ligase (ADP-forming)] <=> apo-[propionyl-CoA:carbon-dioxide ligase (ADP-forming)] + ATP + biotin in the intracellular. Biotin:apo-[propionyl-CoA:carbon-dioxide ligase (ADP-forming)] (EC 6.3.4.10), encoded by MetaCyc_GJUC_520_MONOMER. KEGG R04582.
- diphosphate(3-) + AMP + [methylmalonyl-CoA:pyruvate carboxytransferase] <=> a apo-[methylmalonyl-CoA:pyruvate carboxytransferase] + ATP + biotin in the intracellular. MNXR20058_i (EC 6.3.4.9), encoded by MetaCyc_GJUC_520_MONOMER.
- ADP + phosphate + succinyl-CoA <=> CoA + succinate(2-) + ATP in the intracellular. MNXR64187_i (EC 6.2.1.5), encoded by MetaCyc_GJUC_463_MONOMER or MetaCyc_GJUC_464_MONOMER.
- H(+) + CoA + succinate(2-) + GTP <=> GDP(2-) + phosphate + succinyl-CoA in the intracellular. MNXR64188_i (EC 6.2.1.4), encoded by MetaCyc_GJUC_463_MONOMER or MetaCyc_GJUC_464_MONOMER.
- (R)-methylmalonyl-CoA <=> succinyl-CoA in the intracellular. MNXR62033_i (EC 5.4.99.2), no gene assigned.
- H(+) + CoA + itaconate(2-) + GTP <=> itaconyl-CoA(5-) + GDP(2-) + phosphate in the intracellular. Itaconate:CoA ligase (GDP-forming) (EC 6.2.1.4), encoded by MetaCyc_GJUC_463_MONOMER or MetaCyc_GJUC_464_MONOMER. KEGG R02405.
- H(+) + guanosine 3',5'-bis(diphosphate) + AMP <=> ATP + GDP(2-) in the intracellular. MNXR55552_i (EC 2.7.6.5), no gene assigned.
- H2O + dGDP + an oxidized NrdH glutaredoxin-like protein <=> GDP(2-) + a reduced NrdH glutaredoxin-like protein in the intracellular. MNXR63988_i (EC 1.17.4.-), no gene assigned.
- CDP + an oxidized NrdH glutaredoxin-like protein <=> H2O + dCDP + a reduced NrdH glutaredoxin-like protein in the intracellular. MNXR62119_i (EC 1.17.4.-), no gene assigned.
- UDP + a reduced NrdH glutaredoxin-like protein <=> H2O + dUDP + an oxidized NrdH glutaredoxin-like protein in the intracellular. MNXR63986_i (EC 1.17.4.-), no gene assigned.
- H2O + dADP + an oxidized NrdH glutaredoxin-like protein <=> ADP + a reduced NrdH glutaredoxin-like protein in the intracellular. MNXR63987_i (EC 1.17.4.-), no gene assigned.
- a menaquinol + oxaloacetate <=> a menaquinone + (S)-malate in the intracellular. MNXR52452_i (EC 1.1.5.4), no gene assigned.
- protoporphyrinogen(2-) + 3 a menaquinone <=> 3 a menaquinol + Protoporphyrin in the intracellular. MNXR63934_i (EC 1.3.5.3), no gene assigned.
- a quinone + (S)-malate <=> a quinol + oxaloacetate in the intracellular. MNXR37177_i (EC 1.1.5.4), encoded by MetaCyc_GJUC_405_MONOMER.
- H(+) + H2O + N-methylmyosmine <=> H(+) + pseudooxynicotine in the intracellular. MNXR62778_i, no gene assigned.
- beta-D-glucose 1-phosphate(2-) <=> alpha-D-glucose 1-phosphate(2-) in the intracellular. MNXR37313_i, no gene assigned.
- pyruvate + hydroxylamine <=> H2O + pyruvate oxime in the intracellular. MNXR22557_i, no gene assigned.
- beta-D-ribose <=> aldehydo-D-ribose in the intracellular. MNXR24255_i, no gene assigned.
- H2O + uridine <=> uracil + aldehydo-D-ribose in the intracellular. MNXR6175_i (EC 3.2.2.3), no gene assigned.
- H2O + cytidine <=> aldehydo-D-ribose + cytosine in the intracellular. MNXR5507_i (EC 3.2.2.-), no gene assigned.
- uracil + an AP(apurinic or apyrimidinic) site created by glycosylic bond cleavage <=> a DNA with uracil in the intracellular. MNXR24137_i (EC 3.2.2.27), encoded by MetaCyc_GJUC_962_MONOMER.
- a DNA segment <=> a DNA segment in reverse orientation in the intracellular. MNXR24194_i (EC 5.99.1.-), encoded by MetaCyc_GJUC_871_MONOMER.
- beta-lactam + H2O <=> a substituted β-amino acid in the intracellular. beta-Lactamhydrolase (EC 3.5.2.6), encoded by MetaCyc_GJUC_861_MONOMER. KEGG R03743.
- H2O + phosphatidylglycerophosphate (1-octadecenoyl(9Z), 2-palmitoyl) <=> phosphate + 1-18:1-2-16:0-phosphatidylglycerol in the intracellular. MNXR62919_i (EC 3.1.3.27), encoded by MetaCyc_GJUC_855_MONOMER.
- a 3'-terminal unsaturated sugar + a 5'-phosphopolynucleotide <=> a DNA containing abasic site in the intracellular. MNXR20028_i (EC 4.2.99.18), encoded by MetaCyc_GJUC_848_MONOMER.
- H(+) + alpha-D-galactose 1-phosphate(2-) + ADP <=> ATP + alpha-D-galactose in the intracellular. MNXR20373_i (EC 2.7.1.6), no gene assigned.
- beta-D-galactose <=> alpha-D-galactose in the intracellular. MNXR8754_i (EC 5.1.3.3, 5.1.3.-), no gene assigned.
- H2O + salicyl-6-hydroxy-2-cyclohexene-on-oyl <=> H(+) + salicyl alcohol + 6-hydroxy-2-cyclohexen-one-carboxylate in the intracellular. MNXR22021_i (EC 3.1.1.1), encoded by MetaCyc_GJUC_846_MONOMER.
- H2O + benzyl-6-hydroxy-2-cyclohexene-on-oyl <=> H(+) + benzyl alcohol + 6-hydroxy-2-cyclohexen-one-carboxylate in the intracellular. MNXR22022_i (EC 3.1.1.1), encoded by MetaCyc_GJUC_846_MONOMER.
- H2O + an all-trans-retinyl ester <=> oleate + all-trans-retinol in the intracellular. MNXR22237_i (EC 3.1.1.1), encoded by MetaCyc_GJUC_846_MONOMER.
- H2O + methyl (-)-jasmonate <=> H(+) + methanol + jasmonate in the intracellular. MNXR62209_i (EC 3.1.1.1), encoded by MetaCyc_GJUC_846_MONOMER.
- H(+) + methanol + indole-3-acetate <=> methyl indole-3-acetate + H2O in the intracellular. MNXR21002_i (EC 3.1.1.1), encoded by MetaCyc_GJUC_846_MONOMER.
- H(+) + methanol + salicylate <=> methyl salicylate + H2O in the intracellular. MNXR24752_i (EC 3.1.1.1), encoded by MetaCyc_GJUC_846_MONOMER.
- 2-amino-3-hydroxybutanoic acid <=> glycine + acetaldehyde in the intracellular. MNXR63891_i (EC 4.1.2.5), encoded by MetaCyc_GJUC_845_MONOMER.
- H2O + (R)-4-hydroxymandelonitrile beta-D-glucoside <=> beta-D-glucose + hydrogen cyanide + 4-hydroxybenzaldehyde in the intracellular. MNXR63102_i (EC 3.2.1.21), encoded by MetaCyc_GJUC_811_MONOMER.
- beta-D-glucose + a 1,4-β-D-glucan <=> a 1,4-β-D-glucan in the intracellular. MNXR19791_i (EC 3.2.1.74), encoded by MetaCyc_GJUC_811_MONOMER.
- H2O + cis-beta-D-glucosyl-2-hydroxycinnamate <=> beta-D-glucose + cis-2-coumarate in the intracellular. MNXR23025_i (EC 3.2.1.21), encoded by MetaCyc_GJUC_811_MONOMER.
- H2O + linustatin <=> beta-D-glucose + linamarin in the intracellular. MNXR63103_i (EC 3.2.1.21), encoded by MetaCyc_GJUC_811_MONOMER.
- 2 beta-D-glucose <=> beta-cellobiose + H2O in the intracellular. cellobiose glucohydrolase (EC 3.2.1.108, 3.2.1.21, 3.2.1.74), encoded by MetaCyc_GJUC_811_MONOMER. KEGG R06092.
- H2O + neolinustatin <=> beta-D-glucose + lotaustralin in the intracellular. MNXR63104_i (EC 3.2.1.21), encoded by MetaCyc_GJUC_811_MONOMER.
- beta-D-glucose + a non glucosylated glucose acceptor <=> beta-D-glucoside + H2O in the intracellular. MNXR49061_i (EC 3.2.1.21), encoded by MetaCyc_GJUC_811_MONOMER.
- an insertion sequence element IS30 <=> an insertion sequence IS30 with integrated transposon in the intracellular. MNXR24206_i (EC 2.7.7.-), encoded by MetaCyc_GJUC_588_MONOMER or MetaCyc_GJUC_792_MONOMER.
- ADP + single-stranded DNA + phosphate <=> a supercoiled duplex DNA + ATP in the intracellular. MNXR63871_i, encoded by MetaCyc_GJUC_596_MONOMER or MetaCyc_GJUC_722_MONOMER.
- H2O + Asn-tRNA(Asn) <=> 2 H(+) + L-asparagine zwitterion + tRNA(Asn) in the intracellular. MNXR62606_i (EC 3.1.1.29), encoded by MetaCyc_GJUC_706_MONOMER.
- H2O + N-substituted aminoacyl-tRNA <=> an N-substituted amino acid + polynucleotide in the intracellular. MNXR61873_i (EC 3.1.1.29), encoded by MetaCyc_GJUC_706_MONOMER.
- a cis-Δ3-decenoyl-[acp] <=> a trans-Δ2-decenoyl-[acp] in the intracellular. MNXR20037_i (EC 5.3.3.14), no gene assigned.
- ATP + double-stranded DNA <=> a negatively supercoiled DNA + ADP + phosphate in the intracellular. MNXR61838_i (EC 5.99.1.3), encoded by MetaCyc_GJUC_213_MONOMER or MetaCyc_GJUC_659_MONOMER.
- a negatively supercoiled DNA <=> a relaxed DNA in the intracellular. MNXR20040_i (EC 5.99.1.2), encoded by MetaCyc_GJUC_71_MONOMER or MetaCyc_GJUC_241_MONOMER or MetaCyc_GJUC_350_MONOMER.
- a tRNA pseudouridine32 <=> a tRNA uridine32 in the intracellular. MNXR9193_i (EC 5.4.99.28), encoded by MetaCyc_GJUC_274_MONOMER or MetaCyc_GJUC_598_MONOMER.
- a 23S rRNA pseudouridine2457 <=> a 23S rRNA uridine2457 in the intracellular. MNXR9197_i (EC 5.4.99.20), encoded by MetaCyc_GJUC_274_MONOMER or MetaCyc_GJUC_598_MONOMER.
- a pseudouridine2605 in 23S rRNA <=> a 23S rRNA uridine2605 in the intracellular. MNXR9199_i (EC 5.4.99.22), encoded by MetaCyc_GJUC_274_MONOMER or MetaCyc_GJUC_598_MONOMER.
- a 23S rRNA pseudouridine955/2504/2580 <=> a 23S rRNA uridine955/2504/2580 in the intracellular. MNXR21745_i (EC 5.4.99.24), encoded by MetaCyc_GJUC_274_MONOMER or MetaCyc_GJUC_598_MONOMER.
- a 23S rRNA pseudouridine2604 <=> a uridine2604 in 23S rRNA in the intracellular. MNXR9198_i (EC 5.4.99.21), encoded by MetaCyc_GJUC_274_MONOMER or MetaCyc_GJUC_598_MONOMER.
- H(+) + dTDP + alpha-D-FucNAc4-(1->4)-beta-D-ManNAcA-(1->4)-D-GlcNAc-undecaprenyl diphosphate <=> beta-D-ManNAcA-(1->4)-alpha-D-GlcNAc-1-diphospho-ditrans,octacis-undecaprenol + dTDP-4-acetamido-4,6-dideoxy-D-galactose in the intracellular. MNXR61951_i (EC 2.4.1.-), no gene assigned.
- (6R)-5,10-methenyltetrahydrofolate + ADP + phosphate <=> (6S)-5-formyltetrahydrofolate(2-) + ATP in the intracellular. MNXR2316_i (EC 6.3.3.2), encoded by MetaCyc_GJUC_557_MONOMER.
- a peptidoglycan polymer <=> a peptidoglycan polymer with GlcNAc end + a peptidoglycan polymer with 1,6-anhydromuropeptide end in the intracellular. MNXR24217_i (EC 3.2.1.-), encoded by MetaCyc_GJUC_431_MONOMER or MetaCyc_GJUC_552_MONOMER.
- H2O + a peptide with a leader sequence <=> a leader sequence + a peptide in the intracellular. MNXR61786_i (EC 3.4.21.89), encoded by MetaCyc_GJUC_119_MONOMER or MetaCyc_GJUC_429_MONOMER or MetaCyc_GJUC_533_MONOMER.
- H2O + a peptide <=> an L-amino acid + a peptide in the intracellular. MNXR61739_i (EC 3.4.11.1, 3.4.11.14, 3.4.11.16, 3.4.11.9, 3.4.16.5, 3.4.17.1, 3.4.17.18, 3.4.17.19), encoded by MetaCyc_GJUC_579_MONOMER or MetaCyc_GJUC_146_MONOMER.
- a peptide <=> a cleaved lipoprotein signal peptide + H2O in the intracellular. MNXR63863_i (EC 3.4.21.-), encoded by MetaCyc_GJUC_429_MONOMER or MetaCyc_GJUC_533_MONOMER.
- a prolipoprotein + H2O <=> a cleaved lipoprotein signal peptide + lipoprotein in the intracellular. MNXR61799_i (EC 3.4.23.36), encoded by MetaCyc_GJUC_439_MONOMER.
- protein polypeptide chain <=> a peptide in the intracellular. MNXR61742_i (EC 3.4.11.15, 3.4.11.20, 3.4.11.21, 3.4.11.3, 3.4.11.6, 3.4.18.1, 3.4.21.-, 3.4.21.1, 3.4.21.10, 3.4.21.100, 3.4.21.102, 3.4.21.103, 3.4.21.106, 3.4.21.107, 3.4.21.108, 3.4.21.109, 3.4.21.112, 3.4.21.117, 3.4.21.118, 3.4.21.12, 3.4.21.19, 3.4.21.2, 3.4.21.20, 3.4.21.25, 3.4.21.26, 3.4.21.3, 3.4.21.34, 3.4.21.35, 3.4.21.36, 3.4.21.37, 3.4.21.39, 3.4.21.4, 3.4.21.48, 3.4.21.49, 3.4.21.50, 3.4.21.53, 3.4.21.57, 3.4.21.59, 3.4.21.61, 3.4.21.62, 3.4.21.63, 3.4.21.64, 3.4.21.65, 3.4.21.66, 3.4.21.67, 3.4.21.70, 3.4.21.71, 3.4.21.76, 3.4.21.78, 3.4.21.79, 3.4.21.80, 3.4.21.81, 3.4.21.82, 3.4.21.90, 3.4.21.91, 3.4.21.92, 3.4.21.93, 3.4.21.94, 3.4.21.96, 3.4.21.97, 3.4.21.99, 3.4.22.1, 3.4.22.10, 3.4.22.15, 3.4.22.16, 3.4.22.2, 3.4.22.25, 3.4.22.27, 3.4.22.3, 3.4.22.30, 3.4.22.31, 3.4.22.32, 3.4.22.33, 3.4.22.34, 3.4.22.35, 3.4.22.37, 3.4.22.38, 3.4.22.39, 3.4.22.41, 3.4.22.42, 3.4.22.43, 3.4.22.44, 3.4.22.46, 3.4.22.47, 3.4.22.48, 3.4.22.50, 3.4.22.51, 3.4.22.52, 3.4.22.6, 3.4.22.67, 3.4.22.7, 3.4.22.8, 3.4.23.1, 3.4.23.12, 3.4.23.16, 3.4.23.18, 3.4.23.19, 3.4.23.2, 3.4.23.20, 3.4.23.21, 3.4.23.22, 3.4.23.23, 3.4.23.24, 3.4.23.25, 3.4.23.26, 3.4.23.28, 3.4.23.29, 3.4.23.3, 3.4.23.30, 3.4.23.31, 3.4.23.32, 3.4.23.34, 3.4.23.40, 3.4.23.41, 3.4.23.42, 3.4.23.44, 3.4.23.47, 3.4.23.49, 3.4.23.5, 3.4.24.1, 3.4.24.11, 3.4.24.12, 3.4.24.15, 3.4.24.17, 3.4.24.18, 3.4.24.20, 3.4.24.21, 3.4.24.22, 3.4.24.23, 3.4.24.24, 3.4.24.25, 3.4.24.26, 3.4.24.27, 3.4.24.28, 3.4.24.29, 3.4.24.30, 3.4.24.31, 3.4.24.33, 3.4.24.34, 3.4.24.35, 3.4.24.36, 3.4.24.37, 3.4.24.38, 3.4.24.39, 3.4.24.40, 3.4.24.41, 3.4.24.42, 3.4.24.43, 3.4.24.44, 3.4.24.45, 3.4.24.46, 3.4.24.47, 3.4.24.48, 3.4.24.49, 3.4.24.50, 3.4.24.51, 3.4.24.52, 3.4.24.53, 3.4.24.54, 3.4.24.6, 3.4.24.60, 3.4.24.61, 3.4.24.62, 3.4.24.63, 3.4.24.65, 3.4.24.66, 3.4.24.67, 3.4.24.69, 3.4.24.72, 3.4.24.73, 3.4.24.74, 3.4.24.78, 3.4.24.81, 3.4.24.83, 3.4.24.85, 3.4.25.1, 5.3.4.1), encoded by MetaCyc_GJUC_128_MONOMER or MetaCyc_GJUC_489_MONOMER or MetaCyc_GJUC_23_MONOMER.
- oligopeptide <=> a peptide in the intracellular. MNXR61783_i (EC 3.4.21.83, 3.4.24.16, 3.4.24.70), encoded by MetaCyc_GJUC_299_MONOMER.
- H2O + a O-sialoglycoprotein <=> a peptide in the intracellular. MNXR61809_i (EC 3.4.24.57), encoded by MetaCyc_GJUC_36_MONOMER.
- H2O + a protein with N-terminal methionine <=> L-methionine zwitterion + a peptide in the intracellular. MNXR61744_i (EC 3.4.11.18), encoded by MetaCyc_GJUC_935_MONOMER.
- 2 H(+) + an N-acylated amino acid + a peptide <=> an N-acylated peptide + H2O in the intracellular. MNXR61856_i (EC 3.4.19.1), encoded by MetaCyc_GJUC_467_MONOMER.
- H(+) + 2,4-dinitrophenyl-S-glutathione + Cl(-) <=> 1-chloro-2,4-dinitrobenzene + glutathione in the intracellular. MNXR61974_i (EC 2.5.1.18), encoded by MetaCyc_GJUC_519_MONOMER.
- glutathione + 4-hydroxynon-2-enal <=> 4-hydroxy-2-nonenal-glutathione conjugate in the intracellular. MNXR63158_i (EC 2.5.1.18), encoded by MetaCyc_GJUC_519_MONOMER.
- glutathione + RX <=> HX + a glutathione-toxin conjugate in the intracellular. MNXR20437_i (EC 2.5.1.18), encoded by MetaCyc_GJUC_519_MONOMER.
- H2O + formyl-L-methionyl peptide <=> H(+) + formate + methionyl peptide in the intracellular. Formyl-L-methionyl peptide amidohydrolase (EC 3.5.1.88), encoded by MetaCyc_GJUC_52_MONOMER or MetaCyc_GJUC_216_MONOMER or MetaCyc_GJUC_515_MONOMER. KEGG R05635.
- H2O + GTP <=> H(+) + formate + 7,8-dihydroneopterin 3'-triphosphate(4-) in the intracellular. GTP 7,8-8,9-dihydrolase (EC 3.5.4.16), encoded by MetaCyc_GJUC_412_MONOMER. KEGG R00424.
- a peptidoglycan dimer (meso-diaminopimelate containing) + 2 H2O <=> a peptidoglycan with D,D cross-links (meso-diaminopimelate containing) + 2 D-alanine zwitterion + Undecaprenyl diphosphate in the intracellular. MNXR62348_i (EC 3.4.16.4), encoded by MetaCyc_GJUC_628_MONOMER.
- 4 H2O + 2 a peptidoglycan dimer (mycobacteria) <=> H(+) + a peptidoglycan with D,D cross-links (mycobacteria) + 4 D-alanine zwitterion + ω, mono-trans,octa-cis-decaprenyl diphosphate in the intracellular. MNXR21182_i, no gene assigned.
- H(+) + ω, mono-trans,octa-cis-decaprenyl diphosphate + a peptidoglycan dimer (mycobacteria) <=> 2 N-acetylglucosamine--N-acetylmuramyl-(pentapeptide) pyrophosphoryl-decaprenol in the intracellular. MNXR21372_i (EC 2.4.1.-), no gene assigned.
- 4 H2O + 2 a peptidoglycan dimer (mycobacteria) <=> H(+) + a peptidoglycan with L,D cross-links (mycobacteria) + 4 D-alanine zwitterion + ω, mono-trans,octa-cis-decaprenyl diphosphate in the intracellular. MNXR21181_i, no gene assigned.
- undecaprenyldiphosphonato-N-acetyl-(N-acetylglucosaminyl)muramoyl-L-alanyl-gamma-D-glutamyl-L-lysyl-D-alanyl-D-alanine + peptidoglycan <=> peptidoglycan + Undecaprenyl diphosphate in the intracellular. MNXR61525_i (EC 2.4.1.129), encoded by MetaCyc_GJUC_918_MONOMER.
- H2O + peptidoglycan <=> N-acetyl-D-glucosamine + a peptidoglycan with cleaved N-acetyl-glucosamine in the intracellular. MNXR61699_i (EC 3.2.1.17), encoded by MetaCyc_GJUC_581_MONOMER.
- H(+) + a peptidoglycan dimer (meso-diaminopimelate containing) + Undecaprenyl diphosphate <=> 2 N-acetylmuramoyl-L-alanyl-D-glutamyl-meso-2,6-diaminopimelyl-D-alanyl-D-alanine-diphosphoundecaprenyl-N-acetylglucosamine in the intracellular. MNXR63920_i (EC 2.4.1.129), encoded by MetaCyc_GJUC_628_MONOMER.
- an epoxyqueuosine34 in tRNA <=> queuosine at position 34 of a tRNA in the intracellular. MNXR49556_i, no gene assigned.
- 2 H2O + 2 a phenoxyl radical of a phenolic donor <=> a phenolic donor + hydrogen peroxide in the intracellular. MNXR20621_i (EC 1.11.1.7), encoded by MetaCyc_GJUC_351_MONOMER.
- H2O + adenosine 3',5'-bisphosphate <=> AMP + phosphate in the intracellular. Adenosine 3',5'-bisphosphate 3'-phosphohydrolase (EC 3.1.3.7), encoded by MetaCyc_GJUC_317_MONOMER. KEGG R00188.
- (6S)-5,6,7,8-tetrahydrofolate + N-formylmethionyl-tRNA(fMet) <=> 10-formyltetrahydrofolate(2-) + L-methionyl-tRNA(fMet) in the intracellular. MNXR62026_i (EC 2.1.2.9), encoded by MetaCyc_GJUC_217_MONOMER.
- DNA combined with exogenous DNA to form a recombinational junction <=> resolution of recombinational junction formation of two intact strands in the intracellular. MNXR19655_i (EC 3.1.22.4), encoded by MetaCyc_GJUC_122_MONOMER.
- a protein with correct disulfide bonds <=> a protein with incorrect disulfide bonds in the intracellular. MNXR20038_i (EC 5.3.4.1), encoded by MetaCyc_GJUC_23_MONOMER.
- single-stranded DNA <=> a short RNA Segment in the intracellular. MNXR63873_i (EC 2.7.7.-), encoded by MetaCyc_GJUC_978_MONOMER.
- a tRNA pseudouridine38-40 <=> a tRNA uridine38-40 in the intracellular. MNXR48354_i (EC 5.4.99.12), encoded by MetaCyc_GJUC_508_MONOMER or MetaCyc_GJUC_976_MONOMER.
- a 23S rRNA pseudouridine1911/1915/1917 <=> a 23S rRNA uridine1911/1915/1917 in the intracellular. MNXR21744_i (EC 5.4.99.23), encoded by MetaCyc_GJUC_274_MONOMER or MetaCyc_GJUC_598_MONOMER or MetaCyc_GJUC_963_MONOMER.
- thioredoxin <=> thioredoxin disulfide + 2 e(-) in the intracellular. MNXR64198_i, no gene assigned.
- thioredoxin + ribonucleoside diphosphate <=> thioredoxin disulfide + H2O + 2'-deoxyribonucleoside diphosphate in the intracellular. 2'-Deoxyribonucleoside diphosphate:oxidized-thioredoxin 2'-oxidoreductase (EC 1.17.4.1), encoded by MetaCyc_GJUC_497_MONOMER or MetaCyc_GJUC_498_MONOMER. KEGG R04294.
- thioredoxin + alkyl hydroperoxide <=> thioredoxin disulfide + H2O + a primary alcohol in the intracellular. MNXR63926_i (EC 1.11.1.15), encoded by MetaCyc_GJUC_351_MONOMER.
- H(+) + fatty acid anion + a primary alcohol <=> carboxylic ester + H2O in the intracellular. Carboxylic-ester hydrolase (EC 3.1.1.1), encoded by MetaCyc_GJUC_846_MONOMER. KEGG R00630.
- [protein]-disulfide + H2O + a primary alcohol <=> alkyl hydroperoxide + 2 peptidyl-cysteine in the intracellular. MNXR61450_i (EC 1.11.1.15), encoded by MetaCyc_GJUC_351_MONOMER.
- thioredoxin + hydrogen peroxide <=> thioredoxin disulfide + 2 H2O in the intracellular. MNXR5040_i (EC 1.11.1.16), encoded by MetaCyc_GJUC_351_MONOMER.
- sn-glycerol 1-phosphate(2-) + a diacylglycerol prolipoprotein <=> a prolipoprotein + sn-glycerol 3-phosphate(2-) in the intracellular. MNXR63856_i, encoded by MetaCyc_GJUC_45_MONOMER.
- glycine + L-tyrosine zwitterion + L-aspartate(1-) + L-lysinium(1+) + L-threonine zwitterion + L-isoleucine zwitterion + L-leucine zwitterion + L-valine zwitterion + L-argininium(1+) + L-asparagine zwitterion + glutamate(1-) + L-glutamine zwitterion + L-proline + L-histidine zwitterion + L-alanine zwitterion + L-serine + L-cysteine zwitterion + L-methionine zwitterion + L-phenylalanine + L-tryptophan zwitterion + AMP + GMP(3-) + CMP + UMP(2-) + dAMP + dGMP(2-) + dCMP(2-) + dTMP + glycogen + ATP => ADP + phosphate + biomass in the biomass. BIOMASS_REACTION, no gene assigned.
- cellulose + UDP <=> cellulose + UDP-D-glucose(2-) in the intracellular. MNXR61899_i (EC 2.4.1.12), encoded by MetaCyc_GJUC_231_MONOMER.
- polypeptide <=> 2 polypeptide in the intracellular. MNXR19827_i (EC 3.4.11.-, 3.4.11.2, 3.4.21.-), encoded by MetaCyc_GJUC_128_MONOMER.